Lysine Metabolism in Pseudomonas putida KT2440
Subsystem of MD3 (SystemsBioinformatics/pub-data), a genome-scale metabolic model of Pseudomonas putida KT2440. It holds 15 reactions and 24 genes.

1. L PipecolateNADP 2 oxidoreductase, EC 1.5.1.1, 1.5.1.21
   Delta1-Piperideine-2-carboxylate + H+ + NADPH => L-pipecolic acid; piperidine-2-carboxylic acid + NADP+  (cytosol)
   Genes: PP_3591
   KEGG R02203; MetaNetX MNXR94711

2. L Pipecolateoxygen 1 6 oxidoreductase, EC 1.5.3.7
   L-pipecolic acid; piperidine-2-carboxylic acid + O2 => Hydrogen peroxide + H+ + 2,3,4,5-Tetrahydropyridine-2-carboxylate  (cytosol)
   Genes: PP_5257
   MetaNetX MNXR101132

3. L-aminoadipate-semialdehyde dehydrogenase (NADH), EC 1.2.1.31
   L 2 Aminoadipate 6 semialdehyde + H2O + NAD+ => L 2 Aminoadipate + 2 H+ + NADH  (cytosol)
   Genes: PP_5258
   KEGG R03102; MetaNetX MNXR95158

4. D Lysine2 oxoglutarate aminotransferase
   2-Oxoglutarate + D-Lysine <=> 6-Amino-2-oxohexanoate + D-Glutamate  (cytosol)
   Genes: PP_3590
   MetaNetX MNXR97506

5. D Lysinepyruvate aminotransferase
   D-Lysine + Pyruvate <=> 6-Amino-2-oxohexanoate + D-Alanine  (cytosol)
   Genes: PP_3590
   MetaNetX MNXR97507

6. L-lysine transport via diffusion (extracellular to periplasm)
   L-Lysine [extracellular space] <=> L-Lysine [periplasm]
   Genes: PP_1206
   MetaNetX MNXR101269

7. L-lysine transport via ABC system (periplasm), EC 3.6.3.21
   ATP [cytosol] + H2O [cytosol] + L-Lysine [periplasm] => ADP [cytosol] + H+ [cytosol] + L-Lysine [cytosol] + Phosphate [cytosol]
   Genes: (PP_4483 and PP_4484 and PP_4485 and PP_4486) or (PP_3593 and PP_3597 and PP_3596 and PP_3594) or (PP_0282 and PP_0283 and PP_0280 and PP_0281)
   MetaNetX MNXR101265

8. Lysine oxygenase, EC 1.13.12.2
   L-Lysine + O2 => 5-Aminopentanamide + CO2 + H2O + H+  (cytosol)
   Genes: PP_0383
   KEGG R00449; MetaNetX MNXR101258

9. APENTAMAH, EC 3.5.1.30
   5-Aminopentanamide + H2O => 5-Aminopentanoate + Ammonia  (cytosol)
   Genes: PP_0382
   KEGG R02273; MetaNetX MNXR95868

10. 5-aminopentanoate:2-oxoglutarate aminotransferase, EC 2.6.1.48
   5-Aminopentanoate + 2-Oxoglutarate <=> L-Glutamate + 5-Oxopentanoate  (cytosol)
   Genes: PP_0214
   KEGG R02274; MetaNetX MNXR95904

11. Glutarate-semialdehyde:NAD+ oxidoreductase, EC 1.2.1.20
   H2O + NAD+ + 5-Oxopentanoate <=> Glutarate + 2 H+ + NADH  (cytosol)
   Genes: PP_0213
   KEGG R02401; MetaNetX MNXR102248

12. Ornithine transport via ABC system (periplasm), EC 3.6.3.21
   ATP [cytosol] + H2O [cytosol] + Ornithine [periplasm] => ADP [cytosol] + H+ [cytosol] + Ornithine [cytosol] + Phosphate [cytosol]
   Genes: PP_4483 and PP_4484 and PP_4485 and PP_4486
   MetaNetX MNXR102222

13. 2 Oxoadipatelipoamde 2 oxidoreductase decarboxylating and acceptor succinylating, EC 1.2.4.2
   2 Oxoadipate + H+ + Lipoamide => S-Glutaryldihydrolipoamide + CO2  (cytosol)
   Genes: PP_4188
   MetaNetX MNXR102246

14. Glutaryl CoAdihydrolipoamide S succinyltransferase, EC 2.3.1.61
   S-Glutaryldihydrolipoamide + CoA => Dihydrolipoamide + Glutaryl-CoA mitochondria  (cytosol)
   Genes: PP_4189
   MetaNetX MNXR100213

15. Glutaryl-CoA dehydrogenase (citosol), EC 1.3.8.6, 1.3.99.7
   FAD + Glutaryl-CoA mitochondria + H+ => Crotonoyl-CoA + CO2 + FADH2  (cytosol)
   Genes: PP_0158
   KEGG R02487; MetaNetX MNXR100293

Genes: PP_3591, PP_5258, PP_0382, PP_0214, PP_3590, PP_4189, PP_0158, PP_5257, PP_4483, PP_4484, PP_4485, PP_4486, PP_3593, PP_3597, PP_3596, PP_3594, PP_0282, PP_0283, PP_0280, PP_0281, PP_0383, PP_1206, PP_4188, PP_0213